Cardiolipin Biosynthesis CL(20:4(5Z,8Z,11Z,14Z)/20:2(11Z,14Z)/18:1(9Z)/18:1(9Z)) (SMP0247038)

Organism: Homo sapiens
Category: Metabolite Pathway / Metabolic

Summary
Cardiolipin (CL) is an important component of the inner mitochondrial membrane where it constitutes about 20% of the total lipid composition. It is essential for the optimal function of numerous enzymes that are involved in mitochondrial energy metabolism (Wikipedia). Cardiolipin biosynthesis occurs mainly in the mitochondria, but there also exists an alternative synthesis route for CDP-diacylglycerol that takes place in the endoplasmic reticulum. This second route may supplement this pathway. All membrane-localized enzymes are coloured dark green in the image. First, dihydroxyacetone phosphate (or glycerone phosphate) from glycolysis is used by the cytosolic enzyme glycerol-3-phosphate dehydrogenase [NAD(+)] to synthesize sn-glycerol 3-phosphate. Second, the mitochondrial outer membrane enzyme glycerol-3-phosphate acyltransferase esterifies an acyl-group to the sn-1 position of sn-glycerol 3-phosphate to form 1-acyl-sn-glycerol 3-phosphate (lysophosphatidic acid or LPA). Third, the enzyme 1-acyl-sn-glycerol-3-phosphate acyltransferase converts LPA into phosphatidic acid (PA or 1,2-diacyl-sn-glycerol 3-phosphate) by esterifying an acyl-group to the sn-2 position of the glycerol backbone. PA is then transferred to the inner mitochondrial membrane to continue cardiolipin synthesis. Fourth, magnesium-dependent phosphatidate cytidylyltransferase catalyzes the conversion of PA into CDP-diacylglycerol. Fifth, CDP-diacylglycerol--glycerol-3-phosphate 3-phosphatidyltransferase synthesizes phosphatidylglycerophosphate (PGP). Sixth, phosphatidylglycerophosphatase and protein-tyrosine phosphatase dephosphorylates PGP to form phosphatidylglycerol (PG). Last, cardiolipin synthase catalyzes the synthesis of cardiolipin by transferring a phosphatidyl group from a second CDP-diacylglycerol to PG. It requires a divalent metal cation cofactor.

Proteins
Glycerol-3-phosphate dehydrogenase [NAD(+)], cytoplasmic (GPD1, P21695); 1-Acyl-sn-glycerol-3-phosphate acyltransferase epsilon (AGPAT5, Q9NUQ2); Phosphatidate cytidylyltransferase 2 (CDS2, O95674); CDP-diacylglycerol--glycerol-3-phosphate 3-phosphatidyltransferase, mitochondrial (PGS1, Q32NB8); Phosphatidylglycerophosphatase and protein-tyrosine phosphatase 1 (PTPMT1, Q8WUK0); Cardiolipin synthase (CRLS1, Q9UJA2); Glycerol-3-phosphate acyltransferase

Genes in the diagram
GPAM

Metabolites
Arachidonyl-CoA; CDP-DG(18:1(9Z)/18:1(9Z)); CDP-DG(20:4(5Z,8Z,11Z,14Z)/20:2(11Z,14Z)); Coenzyme A; Cytidine monophosphate; Cytidine triphosphate; Dihydroxyacetone phosphate; Eicosadienoyl-CoA; Glycerol 3-phosphate; Hydrogen Ion; LysoPA(20:4(5Z,8Z,11Z,14Z)/0:0); NAD; NADH; PA(20:4(5Z,8Z,11Z,14Z)/20:2(11Z,14Z)); PG(16:0/16:0); PGP(20:4(5Z,8Z,11Z,14Z)/20:2(11Z,14Z)); Phosphate; Pyrophosphate; Water

Reactions among these elements
1. Dihydroxyacetone phosphate + NADH => Glycerol 3-phosphate + NAD; catalyst: Glycerol-3-phosphate dehydrogenase [NAD(+)], cytoplasmic (GPD1)
2. Arachidonyl-CoA + Glycerol 3-phosphate => Coenzyme A + LysoPA(20:4(5Z,8Z,11Z,14Z)/0:0); catalyst: Glycerol-3-phosphate acyltransferase (GPAM)
3. LysoPA(20:4(5Z,8Z,11Z,14Z)/0:0) + Eicosadienoyl-CoA => PA(20:4(5Z,8Z,11Z,14Z)/20:2(11Z,14Z)) + Coenzyme A; catalyst: 1-Acyl-sn-glycerol-3-phosphate acyltransferase epsilon (AGPAT5)
4. Cytidine triphosphate + PA(20:4(5Z,8Z,11Z,14Z)/20:2(11Z,14Z)) => Pyrophosphate + CDP-DG(20:4(5Z,8Z,11Z,14Z)/20:2(11Z,14Z)); catalyst: Phosphatidate cytidylyltransferase 2 (CDS2)
5. CDP-DG(20:4(5Z,8Z,11Z,14Z)/20:2(11Z,14Z)) + Glycerol 3-phosphate => PGP(20:4(5Z,8Z,11Z,14Z)/20:2(11Z,14Z)) + Cytidine monophosphate; catalyst: CDP-diacylglycerol--glycerol-3-phosphate 3-phosphatidyltransferase, mitochondrial (PGS1)

References
PMID 16678169, PMID 21173190, PMID 22409430, PMID 18238778, PMID 16460752, PMID 24549054, PMID 7772607, PMID 14702039, PMID 17974005